A KEGG organism pathway
Organism: Mannheimia varigena USDA-ARS-USMARC-1388 (Prokaryotes > Bacteria > other Gammaproteobacteria > Mannheimia)
Genes are placed on KEGG's reference pathway by orthology. The organism may not use every step.
Only part of this genome's gene assignments is listed here.

## Interactions and regulation (reference wiring, genes placed by orthology)
* D-Glucose is linked to X875_17970 [crr] (relation type not given).
* X875_17970 [crr] is linked to D-Glucose 6-phosphate (relation type not given).
* D-Mannose is linked to the complex of X875_2970 [manZ] + X875_2980 [manY] + X875_2990 [manX] (relation type not given).
* The complex of X875_2970 [manZ] + X875_2980 [manY] + X875_2990 [manX] is linked to D-Mannose 6-phosphate (relation type not given).
* X875_13000 [fruK] is linked to beta-D-Fructose 1,6-bisphosphate (relation type not given).
* N-Acetyl-D-glucosamine is linked to X875_10140 [nagE] (relation type not given).
* X875_10140 [nagE] is linked to N-Acetyl-D-glucosamine 6-phosphate (relation type not given).
* Maltose/D-Glucose is linked to X875_17970 [crr] (relation type not given).
* X875_17970 [crr] is linked to Maltose 6'-phosphate/D-Glucose 6-phosphate (relation type not given).
* Sucrose is linked to X875_18020 [scrA] (relation type not given).
* X875_18020 [scrA] is linked to Sucrose 6-phosphate (relation type not given).
* Arbutin/Salicin/Cellobiose is linked to X875_17970 [crr] (relation type not given).
* X875_17970 [crr] is linked to Arbutin 6-phosphate/Salicin 6-phosphate/6-Phospho-beta-D-glucosyl-(1,4)-D-glucose (relation type not given).
* Nitrogen is linked to X875_5060 [ptsN] (relation type not given).
* alpha,alpha-Trehalose is linked to X875_17970 [crr] (relation type not given).
* X875_17970 [crr] is linked to alpha,alpha'-Trehalose 6-phosphate (relation type not given).
* N-Acetylmuramate is linked to X875_17970 [crr] (relation type not given).
* X875_17970 [crr] is linked to N-Acetylmuramic acid 6-phosphate (relation type not given).
* Mannitol is linked to X875_20300 [mtlA] (relation type not given).
* X875_20300 [mtlA] is linked to D-Mannitol 1-phosphate (relation type not given).
* Ascorbate is linked to the complex of X875_990 [ulaB] + X875_970 [ulaC] (relation type not given).
* The complex of X875_990 [ulaB] + X875_970 [ulaC] is linked to L-Ascorbate 6-phosphate (relation type not given).

## Genes
* X875_13000: 1-phosphofructokinase [K00882; EC 2.7.1.56]
* X875_13010: FruA protein [K02770; EC 2.7.1.202]
* X875_17970: phosphotransferase [K02777; EC 2.7.1.-]
* X875_2990: PTS system mannose-specific EIIAB component [K02794; EC 2.7.1.191]
* X875_2980: Mannose permease IIC component [K02795]
* X875_2970: Mannose permease IID component [K02796]
* X875_20300: PTS system mannitol-specific EIICBA component [K02800; EC 2.7.1.197]
* X875_10140: N-acetylglucosamine-specific PTS system, EIICBA component [K02804; EC 2.7.1.193]
* X875_5060: nitrogen PTS system EIIA component [K02806; EC 2.7.1.-]
* X875_18020: PTS system sucrose-specific EIIBC component [K02810; EC 2.7.1.211]
* X875_970: ascorbate PTS system EIIA or EIIAB component [K02821; EC 2.7.1.194]
* X875_990: ascorbate PTS system EIIB component [K02822, K03475; EC 2.7.1.194]

Name of this pathway: Phosphotransferase system (PTS) - Mannheimia varigena USDA-ARS-USMARC-1388
KEGG pathway mve02060
Class: Environmental Information Processing > Membrane transport

The phosphoenolpyruvate (PEP)-dependent phosphotransferase system (PTS) is a major mechanism used by bacteria for uptake of carbohydrates, particularly hexoses, hexitols, and disaccharides, where the source of energy is from PEP. The PTS consists of two general components, enzyme I (EI) and histidine phosphocarrier protein (HPr), and of membrane-bound sugar specific permeases (enzymes II). Each enzyme II (EII) complex consists of one or two hydrophobic integral membrane domains (domains C and D) and two hydrophilic domains (domains A and B). EII complexes may exist as distinct proteins or as a single multidomain protein. The PTS catalyzes the uptake of carbohydrates and their conversion into their respective phosphoesters during transport. There are four successive phosphoryl transfers in the PTS. Initial autophosphorylation of EI, using PEP as a substrate, is followed by transfer of the phosphoryl group from EI to HPr. EIIA catalyzes the self-phosphoryl transfer from HPr after which the phosphoryl group is transferred to histidine or cysteine residues of EIIB. The sugar is transported through the membrane-bound EIIC and is phosphorylated by the appropriate sugar-specific EIIB.
